De Novo Triacylglycerol Biosynthesis TG(8:0/18:0/i-13:0) (SMP0037276, PW038179)

Organism: Homo sapiens
Category: Metabolic

Summary:
A triglyceride (TG, triacylglycerol, TAG, or triacylglyceride) is an ester derived from glycerol and three fatty acids. Triglycerides are the main constituents of body fat in humans and other animals, as well as vegetable fat. They are also present in the blood to enable the bidirectional transference of adipose fat and blood glucose from the liver, and are a major component of human skin oils. (Wikipedia) De novo biosynthesis of triglycerides is also known as the phosphatidic acid pathway, and it is mainly associated with the liver and adipose tissue. All membrane-localized enzymes are coloured dark green in the image. First, dihydroxyacetone phosphate (or glycerone phosphate) from glycolysis is used by the cytosolic enzyme glycerol-3-phosphate dehydrogenase [NAD(+)] to synthesize sn-glycerol 3-phosphate. Second, the mitochondrial outer membrane enzyme glycerol-3-phosphate acyltransferase esterifies an acyl-group to the sn-1 position of sn-glycerol 3-phosphate to form 1-acyl-sn-glycerol 3-phosphate (lysophosphatidic acid or LPA). The next three steps are localized to the endoplasmic reticulum membrane. The enzyme 1-acyl-sn-glycerol-3-phosphate acyltransferase converts LPA into phosphatidic acid (1,2-diacyl-sn-glycerol 3-phosphate) by esterifying an acyl-group to the sn-2 position of the glycerol backbone. Next, magnesium-dependent phosphatidate phosphatase catalyzes the conversion of phosphatidic acid into diacylglycerol. Last, the enzyme diacylglycerol O-acyltransferase synthesizes triacylglycerol from diacylglycerol and a fatty acyl-CoA.

Reactions:
1. NADH + Dihydroxyacetone phosphate + Hydrogen Ion => NAD + Glycerol 3-phosphate; enzyme: Glycerol-3-phosphate dehydrogenase [NAD(+)], cytoplasmic (GPD1)
2. Octanoyl-CoA + Glycerol 3-phosphate => Coenzyme A + LPA(8:0/0:0); enzyme: Glycerol-3-phosphate acyltransferase 1, mitochondrial (GPAM)
3. LPA(8:0/0:0) + Stearoyl-CoA => Coenzyme A + PA(8:0/18:0); enzyme: 1-acyl-sn-glycerol-3-phosphate acyltransferase alpha (AGPAT1)
4. Water + PA(8:0/18:0) => DG(8:0/18:0/0:0) + Phosphate; enzyme: Phosphatidate phosphatase LPIN1 (LPIN1)
5. DG(8:0/18:0/0:0) + Isotridecanoyl-CoA => TG(8:0/18:0/i-13:0) + Coenzyme A; enzyme: Diacylglycerol O-acyltransferase 1 (DGAT1)

Linked pathways:
Glycolysis via Dihydroxyacetone phosphate

Proteins:
Glycerol-3-phosphate acyltransferase 1, mitochondrial (GPAM, Q9HCL2); Glycerol-3-phosphate dehydrogenase [NAD(+)], cytoplasmic (GPD1, P21695); 1-acyl-sn-glycerol-3-phosphate acyltransferase alpha (AGPAT1, Q99943); Diacylglycerol O-acyltransferase 1 (DGAT1, O75907); Phosphatidate phosphatase LPIN1 (LPIN1, Q14693)

Metabolites:
Coenzyme A; DG(8:0/18:0/0:0); Dihydroxyacetone phosphate; Glycerol 3-phosphate; Hydrogen Ion; Isotridecanoyl-CoA; LPA(8:0/0:0); NAD; NADH; Octanoyl-CoA; PA(8:0/18:0); Phosphate; Stearoyl-CoA; TG(8:0/18:0/i-13:0); Water

References:
PMID 18238778, PMID 21873652, PMID 16214399, PMID 8944226, PMID 24549054, PMID 7772607, PMID 14702039, PMID 17974005